Cardiolipin Biosynthesis CL(a-13:0/i-13:0/i-13:0/20:0) (PW387092)

Organism: Homo sapiens
Category: Metabolic

Description:
Cardiolipin (CL) is an important component of the inner mitochondrial membrane where it constitutes about 20% of the total lipid composition. It is essential for the optimal function of numerous enzymes that are involved in mitochondrial energy metabolism (Wikipedia). Cardiolipin biosynthesis occurs mainly in the mitochondria, but there also exists an alternative synthesis route for CDP-diacylglycerol that takes place in the endoplasmic reticulum. This second route may supplement this pathway. All membrane-localized enzymes are coloured dark green in the image. First, dihydroxyacetone phosphate (or glycerone phosphate) from glycolysis is used by the cytosolic enzyme glycerol-3-phosphate dehydrogenase [NAD(+)] to synthesize sn-glycerol 3-phosphate. Second, the mitochondrial outer membrane enzyme glycerol-3-phosphate acyltransferase esterifies an acyl-group to the sn-1 position of sn-glycerol 3-phosphate to form 1-acyl-sn-glycerol 3-phosphate (lysophosphatidic acid or LPA). Third, the enzyme 1-acyl-sn-glycerol-3-phosphate acyltransferase converts LPA into phosphatidic acid (PA or 1,2-diacyl-sn-glycerol 3-phosphate) by esterifying an acyl-group to the sn-2 position of the glycerol backbone. PA is then transferred to the inner mitochondrial membrane to continue cardiolipin synthesis. Fourth, magnesium-dependent phosphatidate cytidylyltransferase catalyzes the conversion of PA into CDP-diacylglycerol. Fifth, CDP-diacylglycerol--glycerol-3-phosphate 3-phosphatidyltransferase synthesizes phosphatidylglycerophosphate (PGP). Sixth, phosphatidylglycerophosphatase and protein-tyrosine phosphatase dephosphorylates PGP to form phosphatidylglycerol (PG). Last, cardiolipin synthase catalyzes the synthesis of cardiolipin by transferring a phosphatidyl group from a second CDP-diacylglycerol to PG. It requires a divalent metal cation cofactor.

Proteins:
Glycerol-3-phosphate dehydrogenase [NAD(+)], cytoplasmic (GPD1, P21695); 1-Acyl-sn-glycerol-3-phosphate acyltransferase epsilon (AGPAT5, Q9NUQ2); Phosphatidate cytidylyltransferase 2 (CDS2, O95674); CDP-diacylglycerol--glycerol-3-phosphate 3-phosphatidyltransferase, mitochondrial (PGS1, Q32NB8); Phosphatidylglycerophosphatase and protein-tyrosine phosphatase 1 (PTPMT1, Q8WUK0); Cardiolipin synthase (CRLS1, Q9UJA2); Glycerol-3-phosphate acyltransferase

Genes in the diagram:
GPAM

Metabolites:
Anteisotridecanoyl-CoA; CDP-DG(a-13:0/i-13:0); Coenzyme A; Cytidine monophosphate; Cytidine triphosphate; Dihydroxyacetone phosphate; Glycerol 3-phosphate; Hydrogen Ion; Isotridecanoyl-CoA; LysoPA(a-13:0/0:0); NAD; NADH; PA(a-13:0/i-13:0); PG(16:0/16:0); PGP(a-13:0/i-13:0); Phosphate; Pyrophosphate; Water

Reactions among these elements:
1. Dihydroxyacetone phosphate + NADH => Glycerol 3-phosphate + NAD; catalyst: Glycerol-3-phosphate dehydrogenase [NAD(+)], cytoplasmic (GPD1)
2. Anteisotridecanoyl-CoA + Glycerol 3-phosphate => Coenzyme A + LysoPA(a-13:0/0:0); catalyst: Glycerol-3-phosphate acyltransferase (GPAM)
3. LysoPA(a-13:0/0:0) + Isotridecanoyl-CoA => PA(a-13:0/i-13:0) + Coenzyme A; catalyst: 1-Acyl-sn-glycerol-3-phosphate acyltransferase epsilon (AGPAT5)
4. Cytidine triphosphate + PA(a-13:0/i-13:0) => Pyrophosphate + CDP-DG(a-13:0/i-13:0); catalyst: Phosphatidate cytidylyltransferase 2 (CDS2)
5. CDP-DG(a-13:0/i-13:0) + Glycerol 3-phosphate => PGP(a-13:0/i-13:0) + Cytidine monophosphate; catalyst: CDP-diacylglycerol--glycerol-3-phosphate 3-phosphatidyltransferase, mitochondrial (PGS1)

References:
PMID 16678169, PMID 21173190, PMID 22409430, PMID 16460752